KBase model GCF_000008325.1: Sulfur metabolism
Organism: Methylococcus capsulatus str. Bath
3 reactions and 3 genes.
The model file names no subsystems; reactions are grouped by the subsystem or pathway that their identifiers have in BiGG, VMH, KEGG or MetaCyc, so a group may be only a fragment of its pathway.

- APS + trdrd → AMP + H+ + Sulfite + trdox in the cytosol. AMP,sulfite:thioredoxin-disulfide oxidoreductase(adenosine-5'-phosphosulfate-forming) (EC 1.8.4.10), encoded by MCA_RS12105.
- 3 H2O + 3 NADP + H2S ⇌ 3 NADPH + 3 H+ + Sulfite in the cytosol. hydrogen-sulfide:NADP+ oxidoreductase (EC 1.8.1.2, 1.8.2.2), encoded by MCA_RS02140 and MCA_RS10080.
- 3-phosphoadenylylsulfate + trdrd → Adenosine 3-5-bisphosphate + H+ + Sulfite + trdox in the cytosol. adenosine 3',5'-bisphosphate,sulfite:oxidized-thioredoxin oxidoreductase (3'-phosphoadenosine-5'-phosphosulfate -forming) (EC 1.8.4.8), encoded by MCA_RS12105.

Genes: MCA_RS12105, MCA_RS02140, MCA_RS10080